# Cardiolipin Biosynthesis CL(a-13:0/a-13:0/i-13:0/i-13:0) (SMP0043776, PW044680)

Organism: Homo sapiens
Category: Metabolite Pathway / Disease

## Description
Cardiolipin (CL) is an important component of the inner mitochondrial membrane where it constitutes about 20% of the total lipid composition. It is essential for the optimal function of numerous enzymes that are involved in mitochondrial energy metabolism. (Wikipedia) Cardiolipin biosynthesis occurs mainly in the mitochondria, but there also exists an alternative synthesis route for CDP-diacylglycerol that takes place in the endoplasmic reticulum. This second route may supplement this pathway. All membrane-localized enzymes are coloured dark green in the image. First, dihydroxyacetone phosphate (or glycerone phosphate) from glycolysis is used by the cytosolic enzyme glycerol-3-phosphate dehydrogenase [NAD(+)] to synthesize sn-glycerol 3-phosphate. Second, the mitochondrial outer membrane enzyme glycerol-3-phosphate acyltransferase esterifies an acyl-group to the sn-1 position of sn-glycerol 3-phosphate to form 1-acyl-sn-glycerol 3-phosphate (lysophosphatidic acid or LPA). Third, the enzyme 1-acyl-sn-glycerol-3-phosphate acyltransferase converts LPA into phosphatidic acid (PA or 1,2-diacyl-sn-glycerol 3-phosphate) by esterifying an acyl-group to the sn-2 position of the glycerol backbone. PA is then transferred to the inner mitochondrial membrane to continue cardiolipin synthesis. Fourth, magnesium-dependent phosphatidate cytidylyltransferase catalyzes the conversion of PA into CDP-diacylglycerol. Fifth, CDP-diacylglycerol--glycerol-3-phosphate 3-phosphatidyltransferase synthesizes phosphatidylglycerophosphate (PGP). Sixth, phosphatidylglycerophosphatase and protein-tyrosine phosphatase dephosphorylates PGP to form phosphatidylglycerol (PG). Last, cardiolipin synthase catalyzes the synthesis of cardiolipin by transferring a phosphatidyl group from a second CDP-diacylglycerol to PG. It requires a divalent metal cation cofactor. Newly synthesized cardiolipins undergo remodeling, a process carried out by the enzyme tafazzin. A mutated tafazzin gene disrupts this post-synthetic remodeling and causes Barth syndrome (BTHS), an X-linked human disease (PMID: 16973164). BTHS patients seem to lack acyl specificity and consequently, many potential cardiolipin species can exist (PMID: 16226238).

## Steps
1. NADH + Dihydroxyacetone phosphate + Hydrogen Ion => NAD + Glycerol 3-phosphate; enzyme: Glycerol-3-phosphate dehydrogenase [NAD(+)], cytoplasmic (GPD1)
2. Anteisotridecanoyl-CoA + Glycerol 3-phosphate => Coenzyme A + LPA(a-13:0/0:0); enzyme: Glycerol-3-phosphate acyltransferase 1, mitochondrial (GPAM)
3. Anteisotridecanoyl-CoA + LPA(a-13:0/0:0) => Coenzyme A + PA(a-13:0/a-13:0); enzyme: 1-acyl-sn-glycerol-3-phosphate acyltransferase epsilon (AGPAT5)
4. Cytidine triphosphate + PA(a-13:0/a-13:0) => CDP-DG(a-13:0/a-13:0) + Pyrophosphate; enzyme: Phosphatidate cytidylyltransferase 2 (CDS2); EC 2.7.7.41
5. CDP-DG(a-13:0/a-13:0) + Glycerol 3-phosphate => Cytidine monophosphate + PGP(a-13:0/a-13:0); enzyme: CDP-diacylglycerol--glycerol-3-phosphate 3-phosphatidyltransferase, mitochondrial (PGS1); EC 2.7.8.5
6. Water + PGP(a-13:0/a-13:0) => Phosphate + PG(a-13:0/a-13:0); enzyme: Phosphatidylglycerophosphatase and protein-tyrosine phosphatase 1 (PTPMT1)
7. CDP-DG(i-13:0/i-13:0) + PG(a-13:0/a-13:0) => CL(a-13:0/a-13:0/i-13:0/i-13:0) + Cytidine monophosphate; enzyme: Cardiolipin synthase (CRLS1)

## Linked pathways
Glycolysis via Dihydroxyacetone phosphate

## Proteins
Phosphatidate cytidylyltransferase 2 (CDS2, O95674); Cardiolipin synthase (CRLS1, Q9UJA2); CDP-diacylglycerol--glycerol-3-phosphate 3-phosphatidyltransferase, mitochondrial (PGS1, Q32NB8); Glycerol-3-phosphate acyltransferase 1, mitochondrial (GPAM, Q9HCL2); Glycerol-3-phosphate dehydrogenase [NAD(+)], cytoplasmic (GPD1, P21695); Phosphatidylglycerophosphatase and protein-tyrosine phosphatase 1 (PTPMT1, Q8WUK0); 1-acyl-sn-glycerol-3-phosphate acyltransferase epsilon (AGPAT5, Q9NUQ2)

## Metabolites
Anteisotridecanoyl-CoA; CDP-DG(a-13:0/a-13:0); CDP-DG(i-13:0/i-13:0); CL(a-13:0/a-13:0/i-13:0/i-13:0); Coenzyme A; Cytidine monophosphate; Cytidine triphosphate; Dihydroxyacetone phosphate; Glycerol 3-phosphate; Hydrogen Ion; LPA(a-13:0/0:0); NAD; NADH; PA(a-13:0/a-13:0); PG(a-13:0/a-13:0); PGP(a-13:0/a-13:0); Phosphate; Pyrophosphate; Water

## References
PMID 16678169, PMID 21173190, PMID 22409430, PMID 18238778, PMID 16460752, PMID 24549054, PMID 7772607, PMID 14702039, PMID 17974005